Path2Models BMID000000141865: Histidine metabolism
Organism: Hahella chejuensis (strain KCTC 2396)
20 reactions and 44 genes.
The model assigns no subsystems; reactions are grouped by the KEGG pathway of their KEGG reaction, so a group may be only a fragment of its pathway. Arrows are two-way because the pipeline did not curate directions.

reaction | equation | compartment | EC | gene rule | PMID
MNXR55662_i: 4-imidazolone-5-propanoate amidohydrolase | H(+) + H2O + 4-Imidazolone-5-propanoate <=> H(+) + N-formimidoyl-L-glutamate(1-) | intracellular | 3.5.2.7 | HCH_04169 or MetaCyc_GHAL_3988_MONOMER | -
MNXR33152_i: N-Formimino-L-glutamate formiminohydrolase | H2O + N-formimidoyl-L-glutamate(1-) <=> formamide + L-glutamate | intracellular | 3.5.3.8 | HCH_04170 or MetaCyc_GHAL_3989_MONOMER | -
MNXR31722_i: 5-Amino-2-oxopentanoate:2-oxoglutarate aminotransferase | 3-(imidazol-4-yl)-2-oxopropyl phosphate(2-) + L-glutamate <=> L-histidinol phosphate(1-) + 2-oxoglutarate | intracellular | 2.6.1.9 | HCH_05304 or MetaCyc_GHAL_5111_MONOMER | -
MNXR14553_i: R00270 | H(+) + H2O + 4-oxoglutaramate <=> H(+) + NH4(+) + 2-oxoglutarate | intracellular | - | - | -
MNXR2963_i: L-histidine ammonia-lyase (urocanate-forming) | NH4(+) + trans-urocanate <=> L-histidine zwitterion | intracellular | 4.3.1.3 | HCH_04172 or MetaCyc_GHAL_3991_MONOMER | -
MNXR59227_i: L-histidinal:NAD+ oxidoreductase | H2O + L-histidinal + NAD(+) <=> 2 H(+) + NADH(2-) + L-histidine zwitterion | intracellular | 1.1.1.23 | HCH_05305 or MetaCyc_GHAL_5112_MONOMER | -
MNXR3098_i: Imidazole acetaldehyde:NAD+ oxidoreductase | 2 H(+) + NADH(2-) + imidazole-4-acetate <=> imidazole-4-acetaldehyde + H2O + NAD(+) | intracellular | 1.2.1.3 | HCH_01490 or HCH_01852 or HCH_03162 or MetaCyc_GHAL_705_MONOMER or MetaCyc_GHAL_974_MONOMER or MetaCyc_GHAL_1428_MONOMER or MetaCyc_GHAL_1780_MONOMER or MetaCyc_GHAL_2106_MONOMER or MetaCyc_GHAL_3037_MONOMER or MetaCyc_GHAL_6093_MONOMER or MetaCyc_GHAL_6121_MONOMER | -
MNXR58251_i: L-Histidinol:NAD+ oxidoreductase | H(+) + NADH(2-) + L-histidinal <=> L-histidinol(1+) + NAD(+) | intracellular | 1.1.1.23 | HCH_05305 or MetaCyc_GHAL_5112_MONOMER | -
MNXR2969_i: L-Histidinol-phosphate phosphohydrolase | L-histidinol(1+) + phosphate <=> L-histidinol phosphate(1-) + H2O | intracellular | 3.1.3.15 | MetaCyc_GHAL_21_MONOMER | -
MNXR2274_i: N-Formimino-L-glutamate iminohydrolase | H2O + N-formimidoyl-L-glutamate(1-) <=> N-formyl-L-glutamate(2-) + NH4(+) | intracellular | 3.5.3.13 | MetaCyc_GHAL_1063_MONOMER | -
MNXR31971_i: N-Formyl-L-glutamate amidohydrolase | formate + L-glutamate <=> N-formyl-L-glutamate(2-) + H2O | intracellular | 3.5.1.68 | - | -
MNXR31741_i: R04558 | H(+) + D-erythro-1-(imidazol-4-yl)glycerol 3-phosphate(2-) + 5-amino-1-(5-phospho-D-ribosyl)imidazole-4-carboxamide(2-) + L-glutamate <=> 5-[(5-phospho-1-deoxy-D-ribulos-1-ylimino)methylamino]-1-(5-phospho-D-ribosyl)imidazole-4-carboxamide + L-glutamine zwitterion | intracellular | 2.4.2.-, 4.1.3.- | HCH_01347 or HCH_01345 or HCH_04826 or MetaCyc_GHAL_1292_MONOMER or MetaCyc_GHAL_4643_MONOMER | -
MNXR4439_i: N-(5'-Phospho-D-ribosylformimino)-5-amino-1- (5''-phospho-D-ribosyl)-4-imidazolecarboxamide ketol-isomerase | 1-(5-phospho-D-ribosyl)-5-[(5-phospho-D-ribosylamino)methylideneamino]imidazole-4-carboxamide(4-) <=> 5-[(5-phospho-1-deoxy-D-ribulos-1-ylimino)methylamino]-1-(5-phospho-D-ribosyl)imidazole-4-carboxamide | intracellular | 5.3.1.16 | HCH_01346 or MetaCyc_GHAL_1291_MONOMER | -
MNXR32839_i: 5-Formiminotetrahydrofolate:L-glutamate N-formiminotransferase | L-glutamate + 5-formimidoyltetrahydrofolate(2-) <=> N-formimidoyl-L-glutamate(1-) + (6S)-5,6,7,8-tetrahydrofolate | intracellular | 2.1.2.5, 4.3.1.4 | HCH_04170 | -
MNXR56038_i: 4,5-Dihydro-4-oxo-5-imidazolepropanoate hydro-lyase | H(+) + 4-Imidazolone-5-propanoate <=> H(+) + H2O + trans-urocanate | intracellular | 4.2.1.49 | HCH_04171 or MetaCyc_GHAL_3990_MONOMER | -
MNXR55088_i: 1-(5-phospho-D-ribosyl)-ATP:diphosphate phospho-alpha-D-ribosyl-transferase | ATP + 5-phosphoribosyl diphosphate <=> diphosphate(3-) + 1-(5-phospho-D-ribosyl)-ATP | intracellular | 2.4.2.17 | HCH_05306 or HCH_05378 or MetaCyc_GHAL_5181_MONOMER or MetaCyc_GHAL_5113_MONOMER | -
MNXR4426_i: Phosphoribosyl-ATP pyrophosphohydrolase | H(+) + diphosphate(3-) + 1-(5-phosphoribosyl)-5'-AMP <=> 1-(5-phospho-D-ribosyl)-ATP + H2O | intracellular | 3.6.1.31 | HCH_01078 or MetaCyc_GHAL_1036_MONOMER | -
MNXR3090_i: D-erythro-1-(Imidazol-4-yl)glycerol 3-phosphate hydro-lyase | 3-(imidazol-4-yl)-2-oxopropyl phosphate(2-) + H2O <=> D-erythro-1-(imidazol-4-yl)glycerol 3-phosphate(2-) | intracellular | 4.2.1.19 | HCH_01342 or MetaCyc_GHAL_1289_MONOMER | -
MNXR4424_i: 1-(5-phospho-D-ribosyl)-AMP 1,6-hydrolase | 1-(5-phospho-D-ribosyl)-5-[(5-phospho-D-ribosylamino)methylideneamino]imidazole-4-carboxamide(4-) <=> 1-(5-phosphoribosyl)-5'-AMP + H2O | intracellular | 3.5.4.19 | HCH_01079 or HCH_10001 or MetaCyc_GHAL_1037_MONOMER or MetaCyc_GHAL_1639_MONOMER | -
MNXR59621_i: R04282 | H(+) + H2O + 4-Imidazolone-5-propanoate <=> H(+) + formyl-isoglutamine | intracellular | - | - | -